Lightreactions in an organism or community that the file does not name
Subsystem of Model Exported from COBRA Toolbox (emilpaulitz/PCM), a genome-scale metabolic model of an organism or community that the file does not name. It holds 7 reactions and 72 genes.

- H2O, water + Adenosine 5-triphosphate => Adenosine 5-diphosphate + Orthophosphate + H+, proton in the chloroplast. ATP phosphohydrolase (EC 3.6.1.5, 3.6.1.8, 3.6.1.15, 3.6.1.-, 7.1.2.2), encoded by At1g20020 and lcl_NC_062965.1_prot_XP_047977021.1_1822.
- Adenosine 5-diphosphate [chloroplast] + Orthophosphate [chloroplast] + 4 H+, proton [thylakoidLumen] <=> H2O, water [chloroplast] + Adenosine 5-triphosphate [chloroplast] + 3 H+, proton [chloroplast]. ATPase_h (EC 3.6.3.14), encoded by atpA_GeneID:54110940_ATP_synthase_CF1_alpha_subunit and atpF_GeneID:54110941_ATP_synthase_CF0_subunit_I and atpH_GeneID:54110942_ATP_synthase_CF0_subunit_III and atpI_GeneID:54110943_ATP_synthase_CF0_subunit_IV and (atpE_GeneID:54110975_ATP_synthase_CF1_epsilon_subunit or lcl_NC_062967.1_prot_XP_047970548.1_9497) and atpB_GeneID:54110976_ATP_synthase_CF1_beta_subunit.
- 2 H2O, water [chloroplast] + 4 H+, proton [chloroplast] + 4 Photon [chloroplast] + 2 Plastoquinone-9 [chloroplast] => O2, oxygen [chloroplast] + 2 Plastoquinol-9 [chloroplast] + 4 H+, proton [thylakoidLumen]. photosystem II (EC 1.10.3.9), encoded by ((lcl_NC_062965.1_prot_XP_047956993.1_6134 or lcl_NC_062970.1_prot_XP_047950839.1_1621 or psbA_GeneID:54111059_photosystem_II_protein_D1) and psbK_GeneID:54110935_photosystem_II_protein_K and psbI_GeneID:54110936_photosystem_II_protein_I and psbM_GeneID:54110950_photosystem_II_protein_M and psbD_GeneID:54110955_photosystem_II_protein_D2 and psbC_GeneID:54110956_photosystem_II_CP43_chlorophyll_apoprotein and psbZ_GeneID:54110958_photosystem_II_protein_Z and psbJ_GeneID:54110983_photosystem_II_protein_J and psbL_GeneID:54110984_photosystem_II_protein_L and psbF_GeneID:54110985_photosystem_II_cytochrome_b559_beta_subunit and psbE_GeneID:54110986_photosystem_II_cytochrome_b559_alpha_subunit and psbB_GeneID:54110996_photosystem_II_CP47_chlorophyll_apoprotein and psbT_GeneID:54111060_photosystem_II_protein_T and psbN_GeneID:54110998_photosystem_II_protein_N and psbH_GeneID:54110999_photosystem_II_phosphoprotein and At1g06680 and At1g44575 and At1g67740 and At1g79040 and At2g06520 and At2g30570 and At3g21055 and At3g50820 and At4g05180) or ((lcl_NC_062965.1_prot_XP_047956993.1_6134 or lcl_NC_062970.1_prot_XP_047950839.1_1621 or psbA_GeneID:54111059_photosystem_II_protein_D1) and psbK_GeneID:54110935_photosystem_II_protein_K and psbI_GeneID:54110936_photosystem_II_protein_I and psbM_GeneID:54110950_photosystem_II_protein_M and psbD_GeneID:54110955_photosystem_II_protein_D2 and psbC_GeneID:54110956_photosystem_II_CP43_chlorophyll_apoprotein and psbZ_GeneID:54110958_photosystem_II_protein_Z and psbJ_GeneID:54110983_photosystem_II_protein_J and psbL_GeneID:54110984_photosystem_II_protein_L and psbF_GeneID:54110985_photosystem_II_cytochrome_b559_beta_subunit and psbE_GeneID:54110986_photosystem_II_cytochrome_b559_alpha_subunit and psbB_GeneID:54110996_photosystem_II_CP47_chlorophyll_apoprotein and psbT_GeneID:54111060_photosystem_II_protein_T and psbN_GeneID:54110998_photosystem_II_protein_N and psbH_GeneID:54110999_photosystem_II_phosphoprotein and At1g06680 and At1g44575 and At1g67740 and At1g79040 and At2g06520 and At2g30570 and At3g21055 and At3g50820 and At4g21280) or ((lcl_NC_062965.1_prot_XP_047956993.1_6134 or lcl_NC_062970.1_prot_XP_047950839.1_1621 or psbA_GeneID:54111059_photosystem_II_protein_D1) and psbK_GeneID:54110935_photosystem_II_protein_K and psbI_GeneID:54110936_photosystem_II_protein_I and psbM_GeneID:54110950_photosystem_II_protein_M and psbD_GeneID:54110955_photosystem_II_protein_D2 and psbC_GeneID:54110956_photosystem_II_CP43_chlorophyll_apoprotein and psbZ_GeneID:54110958_photosystem_II_protein_Z and psbJ_GeneID:54110983_photosystem_II_protein_J and psbL_GeneID:54110984_photosystem_II_protein_L and psbF_GeneID:54110985_photosystem_II_cytochrome_b559_beta_subunit and psbE_GeneID:54110986_photosystem_II_cytochrome_b559_alpha_subunit and psbB_GeneID:54110996_photosystem_II_CP47_chlorophyll_apoprotein and psbT_GeneID:54111060_photosystem_II_protein_T and psbN_GeneID:54110998_photosystem_II_protein_N and psbH_GeneID:54110999_photosystem_II_phosphoprotein and At1g06680 and At1g44575 and At1g67740 and At1g79040 and At2g06520 and At2g30570 and At3g21055 and At4g05180 and At5g66570) or ((lcl_NC_062965.1_prot_XP_047956993.1_6134 or lcl_NC_062970.1_prot_XP_047950839.1_1621 or psbA_GeneID:54111059_photosystem_II_protein_D1) and psbK_GeneID:54110935_photosystem_II_protein_K and psbI_GeneID:54110936_photosystem_II_protein_I and psbM_GeneID:54110950_photosystem_II_protein_M and psbD_GeneID:54110955_photosystem_II_protein_D2 and psbC_GeneID:54110956_photosystem_II_CP43_chlorophyll_apoprotein and psbZ_GeneID:54110958_photosystem_II_protein_Z and psbJ_GeneID:54110983_photosystem_II_protein_J and psbL_GeneID:54110984_photosystem_II_protein_L and psbF_GeneID:54110985_photosystem_II_cytochrome_b559_beta_subunit and psbE_GeneID:54110986_photosystem_II_cytochrome_b559_alpha_subunit and psbB_GeneID:54110996_photosystem_II_CP47_chlorophyll_apoprotein and psbT_GeneID:54111060_photosystem_II_protein_T and psbN_GeneID:54110998_photosystem_II_protein_N and psbH_GeneID:54110999_photosystem_II_phosphoprotein and At1g06680 and At1g44575 and At1g67740 and At1g79040 and At2g06520 and At2g30570 and At3g21055 and At4g21280 and At5g66570).
- 2 H+, proton [chloroplast] + 2 Oxidized plastocyanin [chloroplast] + Plastoquinol-9 [chloroplast] => 2 Reduced plastocyanin [chloroplast] + Plastoquinone-9 [chloroplast] + 4 H+, proton [thylakoidLumen]. Plastoquinol:oxidized-plastocyanin oxidoreductase (EC 7.1.1.6), encoded by lcl_NC_062969.1_prot_XP_047944481.1_281 or lcl_NC_062970.1_prot_XP_047950206.1_6738.
- Oxidized ferredoxin + Photon + Reduced plastocyanin => Reduced ferredoxin + Oxidized plastocyanin in the chloroplast. photosystem I (EC 1.97.1.12), encoded by (psaB_GeneID:54110962_photosystem_I_P700_apoprotein_A2 and psaA_GeneID:54110963_photosystem_I_P700_apoprotein_A1 and psaI_GeneID:54110979_photosystem_I_subunit_VIII and psaJ_GeneID:54110991_photosystem_I_subunit_IX and psaC_GeneID:54111034_photosystem_I_subunit_VII and At1g03130 and lcl_NC_062967.1_prot_XP_047965202.1_4387 and lcl_NC_062970.1_prot_XP_047947007.1_6203 and At1g31330 and At1g52230 and At1g55670 and At2g20260 and At2g46820 and lcl_NC_062967.1_prot_XP_047966744.1_5326 and At5g64040) or (psaB_GeneID:54110962_photosystem_I_P700_apoprotein_A2 and psaA_GeneID:54110963_photosystem_I_P700_apoprotein_A1 and psaI_GeneID:54110979_photosystem_I_subunit_VIII and psaJ_GeneID:54110991_photosystem_I_subunit_IX and psaC_GeneID:54111034_photosystem_I_subunit_VII and At1g03130 and lcl_NC_062967.1_prot_XP_047965202.1_4387 and lcl_NC_062970.1_prot_XP_047947007.1_6203 and At1g31330 and At1g55670 and At2g20260 and At2g46820 and At3g16140 and lcl_NC_062967.1_prot_XP_047966744.1_5326 and At5g64040) or (psaB_GeneID:54110962_photosystem_I_P700_apoprotein_A2 and psaA_GeneID:54110963_photosystem_I_P700_apoprotein_A1 and psaI_GeneID:54110979_photosystem_I_subunit_VIII and psaJ_GeneID:54110991_photosystem_I_subunit_IX and psaC_GeneID:54111034_photosystem_I_subunit_VII and At1g03130 and lcl_NC_062967.1_prot_XP_047965202.1_4387 and lcl_NC_062970.1_prot_XP_047947007.1_6203 and At1g31330 and At1g52230 and At1g55670 and At2g46820 and lcl_NC_062967.1_prot_XP_047966744.1_5326 and At4g28750 and At5g64040) or (psaB_GeneID:54110962_photosystem_I_P700_apoprotein_A2 and psaA_GeneID:54110963_photosystem_I_P700_apoprotein_A1 and psaI_GeneID:54110979_photosystem_I_subunit_VIII and psaJ_GeneID:54110991_photosystem_I_subunit_IX and psaC_GeneID:54111034_photosystem_I_subunit_VII and lcl_NC_062967.1_prot_XP_047965202.1_4387 and lcl_NC_062970.1_prot_XP_047947007.1_6203 and At1g31330 and At1g52230 and At1g55670 and At2g20260 and At2g46820 and At4g02770 and lcl_NC_062967.1_prot_XP_047966744.1_5326 and At5g64040) or (psaB_GeneID:54110962_photosystem_I_P700_apoprotein_A2 and psaA_GeneID:54110963_photosystem_I_P700_apoprotein_A1 and psaI_GeneID:54110979_photosystem_I_subunit_VIII and psaJ_GeneID:54110991_photosystem_I_subunit_IX and psaC_GeneID:54111034_photosystem_I_subunit_VII and At1g03130 and lcl_NC_062967.1_prot_XP_047965202.1_4387 and lcl_NC_062970.1_prot_XP_047947007.1_6203 and At1g31330 and At1g55670 and At2g46820 and At3g16140 and lcl_NC_062967.1_prot_XP_047966744.1_5326 and At4g28750 and At5g64040) or (psaB_GeneID:54110962_photosystem_I_P700_apoprotein_A2 and psaA_GeneID:54110963_photosystem_I_P700_apoprotein_A1 and psaI_GeneID:54110979_photosystem_I_subunit_VIII and psaJ_GeneID:54110991_photosystem_I_subunit_IX and psaC_GeneID:54111034_photosystem_I_subunit_VII and lcl_NC_062967.1_prot_XP_047965202.1_4387 and lcl_NC_062970.1_prot_XP_047947007.1_6203 and At1g31330 and At1g55670 and At2g20260 and At2g46820 and At3g16140 and At4g02770 and lcl_NC_062967.1_prot_XP_047966744.1_5326 and At5g64040) or (psaB_GeneID:54110962_photosystem_I_P700_apoprotein_A2 and psaA_GeneID:54110963_photosystem_I_P700_apoprotein_A1 and psaI_GeneID:54110979_photosystem_I_subunit_VIII and psaJ_GeneID:54110991_photosystem_I_subunit_IX and psaC_GeneID:54111034_photosystem_I_subunit_VII and lcl_NC_062967.1_prot_XP_047965202.1_4387 and lcl_NC_062970.1_prot_XP_047947007.1_6203 and At1g31330 and At1g52230 and At1g55670 and At2g46820 and At4g02770 and lcl_NC_062967.1_prot_XP_047966744.1_5326 and At4g28750 and At5g64040) or (psaB_GeneID:54110962_photosystem_I_P700_apoprotein_A2 and psaA_GeneID:54110963_photosystem_I_P700_apoprotein_A1 and psaI_GeneID:54110979_photosystem_I_subunit_VIII and psaJ_GeneID:54110991_photosystem_I_subunit_IX and psaC_GeneID:54111034_photosystem_I_subunit_VII and lcl_NC_062967.1_prot_XP_047965202.1_4387 and lcl_NC_062970.1_prot_XP_047947007.1_6203 and At1g31330 and At1g55670 and At2g46820 and At3g16140 and At4g02770 and lcl_NC_062967.1_prot_XP_047966744.1_5326 and At4g28750 and At5g64040).
- NADP+ + H+, proton + 2 Reduced ferredoxin <=> NADPH + 2 Oxidized ferredoxin in the chloroplast. Ferredoxin:NADP+ oxidoreductase (EC 1.18.1.2), encoded by At1g20020 and lcl_NC_062965.1_prot_XP_047977021.1_1822.
- 6 H+, proton [chloroplast] + 2 Reduced ferredoxin [chloroplast] + Plastoquinone-9 [chloroplast] => 2 Oxidized ferredoxin [chloroplast] + Plastoquinol-9 [chloroplast] + 4 H+, proton [thylakoidLumen]. ferredoxin---quinone oxidoreductase (H+-translocating); NDH-1L complex; 7.1.1.10 (EC 7.1.1.-), encoded by lcl_NC_062966.1_prot_XP_047957413.1_3757 or lcl_NC_062966.1_prot_XP_047958915.1_6051 or lcl_NC_062967.1_prot_XP_047972483.1_5783 or lcl_NC_062970.1_prot_XP_047945146.1_3745 or ndhA_GeneID:54111038_NADH or ndhB_GeneID:54111017_NADH or ndhB_GeneID:54111053_NADH or ndhC_GeneID:54110972_NADH or ndhD_GeneID:54111033_NADH or ndhE_GeneID:54111035_NADH or ndhG_GeneID:54111036_NADH or ndhH_GeneID:54111039_NADH or ndhI_GeneID:54111037_NADH or ndhJ_GeneID:54110970_NADH or ndhK_GeneID:54110971_NADH.

Genes: At1g20020, lcl_NC_062965.1_prot_XP_047977021.1_1822, lcl_NC_062969.1_prot_XP_047944481.1_281, lcl_NC_062970.1_prot_XP_047950206.1_6738, atpA_GeneID:54110940_ATP_synthase_CF1_alpha_subunit, atpF_GeneID:54110941_ATP_synthase_CF0_subunit_I, atpH_GeneID:54110942_ATP_synthase_CF0_subunit_III, atpI_GeneID:54110943_ATP_synthase_CF0_subunit_IV, atpE_GeneID:54110975_ATP_synthase_CF1_epsilon_subunit, lcl_NC_062967.1_prot_XP_047970548.1_9497, atpB_GeneID:54110976_ATP_synthase_CF1_beta_subunit, psaB_GeneID:54110962_photosystem_I_P700_apoprotein_A2, psaA_GeneID:54110963_photosystem_I_P700_apoprotein_A1, psaI_GeneID:54110979_photosystem_I_subunit_VIII, psaJ_GeneID:54110991_photosystem_I_subunit_IX, psaC_GeneID:54111034_photosystem_I_subunit_VII, At1g03130, lcl_NC_062967.1_prot_XP_047965202.1_4387, lcl_NC_062970.1_prot_XP_047947007.1_6203, At1g31330, At1g52230, At1g55670, At2g20260, At2g46820, lcl_NC_062967.1_prot_XP_047966744.1_5326, At5g64040, At3g16140, At4g28750, At4g02770, lcl_NC_062965.1_prot_XP_047956993.1_6134, lcl_NC_062970.1_prot_XP_047950839.1_1621, psbA_GeneID:54111059_photosystem_II_protein_D1, psbK_GeneID:54110935_photosystem_II_protein_K, psbI_GeneID:54110936_photosystem_II_protein_I, psbM_GeneID:54110950_photosystem_II_protein_M, psbD_GeneID:54110955_photosystem_II_protein_D2, psbC_GeneID:54110956_photosystem_II_CP43_chlorophyll_apoprotein, psbZ_GeneID:54110958_photosystem_II_protein_Z, psbJ_GeneID:54110983_photosystem_II_protein_J, psbL_GeneID:54110984_photosystem_II_protein_L, psbF_GeneID:54110985_photosystem_II_cytochrome_b559_beta_subunit, psbE_GeneID:54110986_photosystem_II_cytochrome_b559_alpha_subunit, psbB_GeneID:54110996_photosystem_II_CP47_chlorophyll_apoprotein, psbT_GeneID:54111060_photosystem_II_protein_T, psbN_GeneID:54110998_photosystem_II_protein_N, psbH_GeneID:54110999_photosystem_II_phosphoprotein, At1g06680, At1g44575, At1g67740, At1g79040, At2g06520, At2g30570, At3g21055, At3g50820, At4g05180, At4g21280, At5g66570, lcl_NC_062966.1_prot_XP_047957413.1_3757, lcl_NC_062966.1_prot_XP_047958915.1_6051, lcl_NC_062967.1_prot_XP_047972483.1_5783, lcl_NC_062970.1_prot_XP_047945146.1_3745, ndhA_GeneID:54111038_NADH, ndhB_GeneID:54111017_NADH, ndhB_GeneID:54111053_NADH, ndhC_GeneID:54110972_NADH, ndhD_GeneID:54111033_NADH, ndhE_GeneID:54111035_NADH, ndhG_GeneID:54111036_NADH, ndhH_GeneID:54111039_NADH, ndhI_GeneID:54111037_NADH, ndhJ_GeneID:54110970_NADH, ndhK_GeneID:54110971_NADH